I49 (AGStecher/OMM12-Resource): lipoate salvage I
Organism: Limosilactobacillus reuteri
3 reactions and 1 gene.

1. ATP:lipoate adenylyltransferase, EC 6.3.1.20, 2.7.7.63
   ATP + Lipoate → PPi + Lipoyl-AMP  (cytosol)
   Genes: QQR14061_1

2. rxn07585, EC 6.3.1.20, 2.7.7.63
   Lipoyl-AMP + Apoprotein → 2 H+ + AMP + Protein N6-(lipoyl)lysine  (cytosol)
   Genes: QQR14061_1

3. ATP:lipoate adenylyltransferase, EC 6.3.1.20, 2.7.7.63
   ATP + (R)-Lipoic acid → PPi + Lipoyl-AMP  (cytosol)
   Genes: QQR14061_1